Reactions with no subsystem in Pseudomonas stutzeri DSM 4166
Subsystem of AGORA 1.03 Pseudomonas stutzeri DSM 4166, a genome-scale metabolic model of Pseudomonas stutzeri DSM 4166. It holds 19 reactions and 29 genes.

reaction | equation | compartment | EC | gene rule | PMID
ATPS4: ATP synthase (four protons for one ATP) | ADP [cytosol] + 4 H+ [extracellular space] + phosphate [cytosol] → ATP [cytosol] + H2O [cytosol] + 3 H+ [cytosol] | several | - | 996285.3.peg.4362 and 996285.3.peg.4363 and 996285.3.peg.4364 and 996285.3.peg.4365 and 996285.3.peg.4366 and 996285.3.peg.4367 and 996285.3.peg.4368 and 996285.3.peg.4369 | -
CYTBD: cytochrome oxidase bd (ubiquinol-8: 2 protons) | 2 H+ [cytosol] + 0.5 O2 [cytosol] + Ubiquinol-8 [cytosol] → H2O [cytosol] + 2 H+ [extracellular space] + Ubiquinone-8 [cytosol] | several | - | 996285.3.peg.1031 and 996285.3.peg.1032 and 996285.3.peg.1033 | -
FDH2: formate dehydrogenase (quinone-8: 2 protons) | Formate [cytosol] + 3 H+ [cytosol] + Ubiquinone-8 [cytosol] → CO2 [cytosol] + 2 H+ [extracellular space] + Ubiquinol-8 [cytosol] | several | 1.2.2.1 | (g.3863.peg.1550 or g.3863.peg.1145 or g.3863.peg.1074 or g.3863.peg.1213 or g.3863.peg.1461) and g.3863.peg.1428 and unknown genes and g.3863.peg.1355 and unknown gene | -
FDMO: FMNH2-dependent monooxygenase | Reduced FMN + Isethionic acid + O2 → FMN + glycolaldehyde + H2O + H+ + Sulfite | cytosol | 1.14.14.5 | g.3863.peg.2609 | -
FDMO2: FMNH2-dependent monooxygenase (methanesulfonate) | Reduced FMN + methanesulfonate + O2 → formaldehyde + FMN + H2O + H+ + Sulfite | cytosol | 1.14.14.34, 1.14.14.5, 1.14.14. | g.3863.peg.2609 | -
FDMO3: FMNH2-dependent monooxygenase (ethanesulfonate) | ethanesulfonate + Reduced FMN + O2 → acetaldehyde + FMN + H2O + H+ + Sulfite | cytosol | - | g.3863.peg.2609 | -
FDMO4: FMNH2-dependent monooxygenase (butanesulfonate) | butanesulfonate + Reduced FMN + O2 → Butanal + FMN + H2O + H+ + Sulfite | cytosol | 1.14.14.5 | g.3863.peg.2609 | -
FDMO5: FMN-dependent monooxygenase (hexanesulfonate) | Reduced FMN + hexanesulfonate + O2 → FMN + H2O + H+ + hexanal + Sulfite | cytosol | - | g.3863.peg.2609 | -
FDMO6: FMNH2-dependent monooxygenase (sulfoacetate) | Reduced FMN + O2 + sulfoacetate → FMN + glyoxylate + H2O + H+ + Sulfite | cytosol | - | g.3863.peg.2609 | -
FRDOr: ferredoxin oxidoreductase | Reduced ferredoxin + NADP+ ⇌ Oxidized ferredoxin + H+ + NADPH | cytosol | - | g.3863.peg.4074 or g.3863.peg.2816 or g.3863.peg.716 | -
HYD1: hydrogenase (ubiquinone-8: 2 protons) | Hydrogen [cytosol] + 2 H+ [cytosol] + Ubiquinone-8 [cytosol] → 2 H+ [extracellular space] + Ubiquinol-8 [cytosol] | several | - | unknown gene and g.3863.peg.453 and unknown genes | -
NADH5: NADH dehydrogenase (ubiquinone-8 ) | H+ + NADH + Ubiquinone-8 → NAD+ + Ubiquinol-8 | cytosol | - | g.3863.peg.3307 | -
NADH6: NADH dehydrogenase (ubiquinone-8 & 3.5 protons) | 4.5 H+ [cytosol] + NADH [cytosol] + Ubiquinone-8 [cytosol] → 3.5 H+ [extracellular space] + NAD+ [cytosol] + Ubiquinol-8 [cytosol] | several | 1.6.5.3 | g.3863.peg.3341 and unknown genes | -
NADH9: NADH dehydrogenase (demethylmenaquinone-8 & 0 protons) | 2-Demethylmenaquinone 8 + H+ + NADH → 2-Demethylmenaquinol 8 + NAD+ | cytosol | - | g.3863.peg.3307 | -
NTRIR2x: nitrite Reductase (NADH) | 5 H+ + 3 NADH + Nitrite → 2 H2O + 3 NAD+ + Ammonium | cytosol | 1.7.1.15, 1.7.1.4 | (996285.3.peg.1992 and 996285.3.peg.1993) or (996285.3.peg.2514 and 996285.3.peg.2515) | -
NTRIR2y: Nitrite reductase (NADP) | 5 H+ + 3 NADPH + Nitrite → 2 H2O + 3 NADP+ + Ammonium | cytosol | 1.7.1.4 | (996285.3.peg.1992 and 996285.3.peg.1993) or (996285.3.peg.2514 and 996285.3.peg.2515) | -
CYTBD2: cytochrome oxidase bd (menaquinol-8: 2 protons) | 2 H+ [cytosol] + Menaquinol 8 [cytosol] + 0.5 O2 [cytosol] → H2O [cytosol] + 2 H+ [extracellular space] + Menaquinone 8 [cytosol] | several | - | 996285.3.peg.1031 and 996285.3.peg.1032 and 996285.3.peg.1033 | -
NADH10: NADH dehydrogenase (menaquinone-8 & 0 protons) | H+ + Menaquinone 8 + NADH → Menaquinol 8 + NAD+ | cytosol | - | g.3863.peg.3307 | -
biomass462 | 0.0030965 10-Formyltetrahydrofolate + 0.0030965 2-Demethylmenaquinone 8 + 0.0030965 5-Methyltetrahydrofolate + 0.0030965 acyl carrier protein + 0.025011 Peptidoglycan polymer (n subunits) + 0.0030965 Adenosylcobalamin + 0.42793 L-alanine + 0.0030965 S-Adenosyl-L-methionine + 0.2467 L-argininium(1+) + 0.20083 L-asparagine + 0.20083 L-aspartate(1-) + 40.1102 ATP + 0.0030965 calcium(2+) + 0.0030965 Chloride + 0.010648 cardiolipin (tetraoctadecanoyl, n-C18:0) + 0.010648 cardiolipin (14-methyl-hexadecanoyl, anteiso-C17) + 0.010648 cardiolipin (15-methyl-hexadecanoyl, iso-C17) + 0.0030965 CoA + 0.0030965 Co2+ + 0.025011 core oligosaccharide lipid A + 0.084104 CTP + 0.0030965 Cu2+ + 0.076146 L-cysteine + 0.011523 dATP + 0.020513 dCTP + 0.020513 dGTP + DNA replication + 0.011523 dTTP + 0.0030965 FAD + 0.0030965 Fe2+ + 0.0030965 Fe3+ + 0.21909 L-glutamine + 0.21909 L-glutamate(1-) + 0.50987 Glycine + 0.0030965 Reduced glutathione + 0.13541 GTP + 35.5403 H2O + 0.079264 L-histidine + 0.2418 L-isoleucine + 0.0030965 potassium + 0.37539 L-leucine + 0.28544 L-lysinium(1+) + 0.1278 L-methionine + 0.0030965 magnesium + 0.0030965 Mn2+ + 0.0030965 Menaquinone 8 + 0.0030965 NAD+ + 0.0030965 NADP+ + 0.010648 phosphatidylethanolamine (dioctadecanoyl, n-C18:0) + 0.010648 Phosphatidylethanolamine (14-methyl-hexadecanoyl, anteiso-C17) + 0.010648 Phosphatidylethanolamine (15-methyl-hexadecanoyl, iso-C17) + 0.010648 Phosphatidylglycerol (dioctadecanoyl, n-C18:0) + 0.010648 Phosphatidylglycerol (14-methyl-hexadecanoyl, anteiso-C17) + 0.010648 Phosphatidylglycerol (15-methyl-hexadecanoyl, iso-C17) + 0.15452 L-phenylalanine + 0.0030965 Protoheme + 0.18435 L-proline + Protein biosynthesis + 0.0030965 Putrescine + 0.0030965 Pyridoxal 5-phosphate + 0.0030965 Ubiquinone-8 + 0.0030965 Riboflavin + RNA transcription + 0.17946 L-serine + 0.0030965 Siroheme + 0.0030965 sulfate + 0.0030965 Spermidine + 0.0030965 5,6,7,8-Tetrahydrofolate + 0.0030965 Thiamine diphosphate + 0.21107 L-threonine + 0.047202 L-tryptophan + 0.12068 L-tyrosine + 0.025011 Undecaprenyl diphosphate + 0.090832 UTP + 0.35223 L-valine + 0.0030965 Zinc → 0.025011 Peptidoglycan polymer (n-1 subunits) + 40 ADP + 0.0030965 apoprotein + Produced biomass + 0.0030965 Cobinamide + 0.0030965 5,6-Dimethylbenzimidazole + 40 H+ + 39.9969 phosphate + 0.48459 Diphosphate | cytosol | - | - | -

Genes: 996285.3.peg.4362, 996285.3.peg.4363, 996285.3.peg.4364, 996285.3.peg.4365, 996285.3.peg.4366, 996285.3.peg.4367, 996285.3.peg.4368, 996285.3.peg.4369, 996285.3.peg.1031, 996285.3.peg.1032, 996285.3.peg.1033, g.3863.peg.1550, g.3863.peg.1145, g.3863.peg.1074, g.3863.peg.1213, g.3863.peg.1461, g.3863.peg.1428, g.3863.peg.1355, g.3863.peg.2609, g.3863.peg.4074, g.3863.peg.2816, g.3863.peg.716, g.3863.peg.453, g.3863.peg.3307, g.3863.peg.3341, 996285.3.peg.1992, 996285.3.peg.1993, 996285.3.peg.2514, 996285.3.peg.2515